Ascorbate and aldarate metabolism in an organism or community that the file does not name
Subsystem of S86_minglc_871_04-11-2021 (andreas-wagner-uzh/community-assembly-2022), a genome-scale metabolic model of an organism or community that the file does not name. It holds 5 reactions.
The model file names no subsystems; reactions are grouped by the subsystem or pathway that their identifiers have in BiGG, VMH, KEGG or MetaCyc, so a group may be only a fragment of its pathway.

reaction | equation | compartment | EC | gene rule | PMID
NADH:monodehydroascorbate oxidoreductase | NAD + 2 L-Ascorbate => NADH + H+ + 2 Monodehydroascorbate | cytosol | - | - | -
L-Gulono-1,4-lactone:NADP+ 1-oxidoreductase | NADP + L-Gulonolactone <=> NADPH + H+ + Glucurone | cytosol | - | - | -
L-Ascorbate:oxygen oxidoreductase | O2 + 2 L-Ascorbate => 2 H2O + 2 Dehydroascorbate | cytosol | - | - | -
L-Arabinonate hydro-lyase | L-Arabinonate <=> H2O + 2-Dehydro-3-deoxy-L-pentonate | cytosol | - | - | -
L-Gulono-1,4-lactone lactonohydrolase | H2O + L-Gulonolactone <=> Gulonate | cytosol | - | - | -